Amino Acid Metabolism in an organism or community that the file does not name
Subsystem of NP_bin_15_pep (JianfengLiu1/Biohydrogen_GEMs_iMeta), a genome-scale metabolic model of an organism or community that the file does not name. It holds 15 reactions and 10 genes.
The model file names no subsystems; reactions are grouped by the subsystem or pathway that their identifiers have in BiGG, VMH, KEGG or MetaCyc, so a group may be only a fragment of its pathway.

1. Acetolactate synthase, EC 2.2.1.6
   (S)-2-Acetolactate + Thiamine diphosphate <-> Hydroxy ethyl Thiamin diphosphate + Pyruvate  (cytosol)
   Genes: NP_bin_15_GM001749

2. O3-Acetyl-L-serine acetate-lyase (adding hydrogen sulfide)
   O-Acetyl-L-serine + Reduced thioredoxin + Thiosulfate -> Acetate + L-Cysteine + Sulfite + Oxidized thioredoxin + H+  (cytosol)
   Genes: NP_bin_15_GM000837

3. Aminopeptidase
   Gly asn L + H2O <-> L-Asparagine + Glycine  (cytosol)
   Genes: NP_bin_15_GM000093

4. Aminopeptidase
   Gly asp L + H2O <-> L-Aspartate + Glycine  (cytosol)
   Genes: NP_bin_15_GM000093

5. Aminopeptidase
   Ala L asp L + H2O <-> L-Alanine + L-Aspartate  (cytosol)
   Genes: NP_bin_15_GM000093

6. Aminopeptidase
   H2O + H+ + Met L ala L C8H16N2O3S <-> L-Alanine + L-Methionine  (cytosol)
   Genes: NP_bin_15_GM000093

7. Aminopeptidase
   Ala L glu L + H2O <-> L-Alanine + L-Glutamate  (cytosol)
   Genes: NP_bin_15_GM000093

8. Aminopeptidase
   Gly glu L + H2O <-> L-Glutamate + Glycine  (cytosol)
   Genes: NP_bin_15_GM000093

9. Ornithine transacetylase, EC 2.3.1.35
   N2-Acetyl-L-ornithine + L-Glutamate <-> N-Acetyl-L-glutamate + Ornithine  (cytosol)
   Genes: NP_bin_15_GM001619

10. Aminopeptidase
   Gly pro L C7H12N2O3 + H2O -> Glycine + H+ + L-Proline  (cytosol)
   Genes: NP_bin_15_GM000093

11. Carbamoyl-phosphate synthase (glutamine-hydrolysing)
   2 ATP + L-Glutamine + H2O + Bicarbonate -> 2 ADP + Carbamoyl phosphate + L-Glutamate + 2 H+ + Phosphate  (cytosol)
   Genes: NP_bin_15_GM000591 and NP_bin_15_GM001855

12. Carboxyspermidine dehydrogenase, EC 1.5.1.43
   L-Aspartate 4-semialdehyde + H+ + Nicotinamide adenine dinucleotide phosphate - reduced + Putrescine -> Carboxyspermidine + H2O + Nicotinamide adenine dinucleotide phosphate  (cytosol)
   Genes: NP_bin_15_GM000879

13. Carboxynorspermidine decarboxylase, EC 4.1.1.96
   Carboxyspermidine + H+ -> CO2 + Spermidine  (cytosol)
   Genes: NP_bin_15_GM000878

14. LL-diaminopimelate aminotransferase, EC 2.6.1.83
   LL-2,6-Diaminoheptanedioate + 2-Oxoglutarate -> L-Glutamate + H2O + H+ + 2,3,4,5-Tetrahydrodipicolinate  (cytosol)
   Genes: NP_bin_15_GM000483

15. Phospho-threonine phosphatase
   H2O + L-Threonine O-3-phosphate <-> Phosphate + L-Threonine  (cytosol)
   Genes: NP_bin_15_GM001601

Genes: NP_bin_15_GM001749, NP_bin_15_GM000837, NP_bin_15_GM000093, NP_bin_15_GM000591, NP_bin_15_GM001855, NP_bin_15_GM000878, NP_bin_15_GM000879, NP_bin_15_GM000483, NP_bin_15_GM001619, NP_bin_15_GM001601